NT5001 (franciscozorrilla/melanie_screen_GEMs): genome-scale metabolic model of an organism or community that the file does not name
File NT5001.xml in the GitHub repository franciscozorrilla/melanie_screen_GEMs.
Description: This model was built with CarveMe version 1.4.1

The model has 1747 reactions, 1203 metabolites and 732 genes. Metabolites by compartment: cytosol 797, periplasm 224, extracellular space 182.
The model file names no subsystems; reactions are grouped by the subsystem or pathway that their identifiers have in BiGG, VMH, KEGG or MetaCyc, so a group may be only a fragment of its pathway.

Subsystems (reactions, genes):
- Exchange and demand reactions: 176, 0
- Transport, Inner Membrane: 152, 59
- Glycerophospholipid metabolism: 120, 8
- Cell Envelope Biosynthesis: 112, 42
- Cofactor and Prosthetic Group Biosynthesis: 107, 94
- Nucleotide Salvage Pathway: 106, 50
- Alternate Carbon Metabolism: 91, 87
- Transport: 87, 80
- Transport, Outer Membrane Porin: 85, 4
- Lipopolysaccharide Biosynthesis / Recycling: 49, 24
- Transport, extracellular: 44, 28
- Inorganic Ion Transport and Metabolism: 30, 27
- Membrane Lipid Metabolism: 25, 13
- Transport, Outer Membrane: 24, 14
- Arginine and proline metabolism: 24, 18
- Murein Recycling: 23, 13
- Purine and Pyrimidine Biosynthesis: 23, 24
- Tyrosine, Tryptophan, and Phenylalanine Metabolism: 23, 26
- Oxidative Phosphorylation: 21, 31
- Glycolysis / Gluconeogenesis: 19, 25
- Methionine Metabolism: 17, 13
- Reactions with no subsystem: 17, 14
- Folate Metabolism: 16, 16
- Valine, leucine, and isoleucine metabolism: 15, 12
- Pyruvate metabolism: 14, 17
- Histidine metabolism: 14, 14
- Fatty acid synthesis: 13, 6
- Pentose phosphate pathway: 13, 14
- Murein Biosynthesis: 12, 5
- Threonine and Lysine Metabolism: 12, 12
- Fatty Acid Metabolism: 12, 1
- Membrane Metabolism: 10, 0
- Glycine and Serine Metabolism: 10, 12
- Cysteine Metabolism: 9, 20
- Nitrogen metabolism: 9, 7
- Amino Acid Metabolism: 9, 6
- Alanine and Aspartate Metabolism: 9, 14
- Citric Acid Cycle: 8, 8
- 4 hydroxyphenylacetate catabolism: 7, 3
- Energy Metabolism: 7, 6
- Glutamate metabolism: 7, 12
- Lipids: 5, 5
- Methylglyoxal Metabolism: 5, 5
- NAD Metabolism: 5, 5
- PHAs Metabolism: 4, 0
- Nucleotides and nucleic acids: 4, 1
- Lysine biosynthesis: 4, 2
- Nucleotide Metabolism: 4, 4
- Glycine, serine and threonine metabolism: 4, 2
- Pyrimidine metabolism: 4, 4
- Fatty acid activation: 4, 3
- Galactose metabolism: 4, 2
- Xylan Metabolism: 4, 1
- Vitamins and Cofactor Biosynthesis: 4, 2
- Amino acids and related molecules: 4, 4
- Anaplerotic Reactions: 4, 3
- Aromatic Acid Breakdown: 3, 2
- Tyrosine metabolism: 3, 1
- Pentose and glucuronate interconversions: 3, 2
- Fatty Acid Degradation: 3, 3
- Starch metabolism: 3, 2
- ATP-driven transport: 3, 3
- Butanoate metabolism: 3, 3
- Central Metabolism: 3, 4
- Glycine, serine, alanine, and threonine metabolism: 3, 3
- Mannan Metabolism: 3, 1
- Valine, leucine and isoleucine degradation: 3, 1
- TCA cycle: 3, 5
- Propanoate metabolism: 2, 2
- Nucleotides: 2, 3
- Starch and sucrose metabolism: 2, 2
- Folate biosynthesis: 2, 2
- Riboflavin metabolism: 2, 3
- Respiratory chain: 2, 4
- Glucan Metabolism: 2, 2
- Glyoxylate Metabolism: 2, 2
- Nitrite metabolism: 2, 2
- Carbohydrates and related molecules: 2, 2
- Laminarine Metabolism: 2, 2
- Fructose and mannose metabolism: 2, 2
- Oxidoreduction of electron transfer metabolites: 2, 3
- Biomass and maintenance functions: 2, 3
- Gluconeogenesis: 2, 0
- Respiration: 2, 1
- Ubiquinone and other terpenoid-quinone biosynthesis: 1, 1
- Alternate Carbon, Butanediol Metabolism: 1, 1
- Coenzymes and prosthetic groups: 1, 1
- Purine metabolism (De novo): 1, 1
- IMP Biosynthesis: 1, 1
- Tryptophan metabolism: 1, 0
- Phenylalanine, tyrosine and tryptophan biosynthesis: 1, 1
- Alanine, aspartate and glutamate metabolism: 1, 1
- Other Amino Acid Metabolism: 1, 1
- Alternate Carbon and Nitrogen source, Amines and Polyamines Metabolism: 1, 1
- UTP/CTP de novo Synthesis: 1, 0
- Phosphate and sulfur: 1, 0
- Iron uptake and metabolism: 1, 1
- Membrane bioenergetics: 1, 1
- Photosynthesis: 1, 1
- One carbon pool by folate: 1, 2
- Putative Transporters: 1, 1
- Glycogen Metabolism: 1, 1
- Glyoxylate and dicarboxylate metabolism: 1, 0
- Glutathione metabolism: 1, 1
- Fatty acid elongation: 1, 3
- Anaplerotic Pathway: 1, 1
- Inositol phosphate metabolism: 1, 1
- Purine metabolism: 1, 1
- Nitrate Reduction Pathway: 1, 0
- Arabinogalactan biosynthesis: 1, 1
- ORN transport: 1, 2
- Vitamin B6 metabolism: 1, 1
- Raffinose Metabolism: 1, 1
- Alternate Carbon source: 1, 1
- Glycogen and sucrose metabolism: 1, 1
- FUM transport: 1, 1
- Sulfur metabolism: 1, 1
- Lipopolysaccharide biosynthesis: 1, 1
- Cofactor and Prosthetic Group Metabolism: 1, 6

Biomass reaction Biomass reaction: 0.000215957 10-Formyltetrahydrofolate + 0.497466 L-Alanine + 0.000215957 S-Adenosyl-L-methionine + 0.286451 L-Arginine + 0.233442 L-Asparagine + 0.233442 L-Aspartate + 52.4155 ATP + 0.00504062 Calcium + 0.00504062 Chloride + 0.000557809 Coenzyme A + 9.68419e-05 Co2+ + 0.129292 CTP + 0.000686609 Cu2+ + 0.0886878 L-Cysteine + 0.0253397 DATP + 0.0261638 DCTP + 0.0261638 DGTP + 0.0253397 DTTP + 0.000215957 Flavin adenine dinucleotide oxidized + 0.00650293 Fe2+ + 0.00756142 Fe3+ + 0.254849 L-Glutamine + 0.254849 L-Glutamate + 0.59329 Glycine + 0.208303 GTP + 47.0666 H2O + 0.0917461 L-Histidine + 0.281354 L-Isoleucine + 0.189029 Potassium + 0.436303 L-Leucine + 0.332324 L-Lysine + 0.148832 L-Methionine + 0.00840103 Magnesium + 0.000215957 5,10-Methylenetetrahydrofolate + 0.000669178 Mn2+ + 9.68419e-05 Menaquinol 8 + 0.00177318 Nicotinamide adenine dinucleotide + 0.000432883 Nicotinamide adenine dinucleotide phosphate + 0.179414 L-Phenylalanine + 0.214074 L-Proline + 0.000215957 Pyridoxal 5'-phosphate + 0.000215957 Riboflavin + 0.208977 L-Serine + 0.004201 Sulfate + 0.000215957 5,6,7,8-Tetrahydrofolate + 0.000215957 Thiamine diphosphate + 0.245675 L-Threonine + 0.0550478 L-Tryptophan + 0.133541 L-Tyrosine + 0.0968419 Undecaprenyl-diphospho-N-acetylmuramoyl-(N-acetylglucosamine)-L-ala-D-glu-meso-2,6-diaminopimeloyl-D-ala-D-ala + 0.139553 UTP + 0.409798 L-Valine + 0.000330231 Zinc => 52.2462 ADP + 52.2462 H+ + 52.242 Phosphate + 0.749462 Diphosphate